B_fragilis_NCTC9343 (cumbof/muODE): adenine and adenosine salvage III
Organism: an organism or community that the file does not name
20 reactions and 4 genes.

1. Adenosine aminohydrolase (rxn01137_c0), EC 3.5.4.4
   H+ + H2O + Adenosine -> NH3 + Inosine  (cytosol)
   Genes: NC_003228_3_984

2. inosine:phosphate alpha-D-ribosyltransferase (rxn01358_c0), EC 2.4.2.1
   Phosphate + Inosine <-> Ribose 1-phosphate + HYXN  (cytosol)
   Genes: NC_003228_3_3210 or NC_003228_3_984

3. IMP:diphosphate phospho-D-ribosyltransferase (rxn00836_c0), EC 2.4.2.8
   PRPP + HYXN -> H+ + PPi + IMP  (cytosol)

4. Deoxyinosine:orthophosphate ribosyltransferase (rxn01985_c0), EC 2.4.2.1
   Phosphate + Deoxyinosine <-> HYXN + deoxyribose-1-phosphate  (cytosol)
   Genes: NC_003228_3_3210 or NC_003228_3_984

5. Deoxyguanosine:orthophosphate ribosyltransferase (rxn01446_c0), EC 2.4.2.1
   Phosphate + Deoxyguanosine <-> Guanine + deoxyribose-1-phosphate  (cytosol)
   Genes: NC_003228_3_3210 or NC_003228_3_984

6. GMP:diphosphate 5-phospho-alpha-D-ribosyltransferase (rxn00915_c0), EC 2.4.2.22
   PRPP + Guanine -> H+ + PPi + GMP  (cytosol)
   Genes: NC_003228_3_106

7. guanosine:phosphate alpha-D-ribosyltransferase (rxn01548_c0), EC 2.4.2.1
   Phosphate + Guanosine <-> Ribose 1-phosphate + Guanine  (cytosol)
   Genes: NC_003228_3_3210 or NC_003228_3_984

8. Adenosine:phosphate alpha-D-ribosyltransferase (rxn01138_c0), EC 2.4.2.1
   Phosphate + Adenosine <-> Adenine + Ribose 1-phosphate  (cytosol)
   Genes: NC_003228_3_3210 or NC_003228_3_984

9. AMP:diphosphate phospho-D-ribosyltransferase (rxn00139_c0), EC 2.4.2.7
   PRPP + Adenine -> H+ + AMP + PPi  (cytosol)
   Genes: NC_003228_3_106

10. Deoxyadenosine:orthophosphate ribosyltransferase (rxn01859_c0), EC 2.4.2.1
   Phosphate + Deoxyadenosine <-> Adenine + deoxyribose-1-phosphate  (cytosol)
   Genes: NC_003228_3_3210 or NC_003228_3_984

11. deoxyuridine:orthophosphate 2-deoxy-D-ribosyltransferase (rxn01799_c0), EC 2.4.2.1
   Phosphate + Deoxyuridine <-> Uracil + deoxyribose-1-phosphate  (cytosol)
   Genes: NC_003228_3_3210 or NC_003228_3_984

12. purine-nucleoside:phosphate ribosyltransferase (rxn01684_c0), EC 2.4.2.1
   Phosphate + Nebularine <-> Ribose 1-phosphate + Purine  (cytosol)
   Genes: NC_003228_3_3210 or NC_003228_3_984

13. N-Ribosylnicotinamide:orthophosphate ribosyltransferase (rxn01646_c0), EC 2.4.2.1
   Phosphate + N-Ribosylnicotinamide -> H+ + Ribose 1-phosphate + Nicotinamide  (cytosol)
   Genes: NC_003228_3_3210 or NC_003228_3_984

14. Nicotinate D-ribonucleoside:orthophosphate ribosyltransferase (rxn01647_c0), EC 2.4.2.1
   Phosphate + Nicotinate D-ribonucleoside -> H+ + Ribose 1-phosphate + Niacin  (cytosol)
   Genes: NC_003228_3_3210 or NC_003228_3_984

15. Xanthosine:orthophosphate ribosyltransferase (rxn01649_c0), EC 2.4.2.1
   Phosphate + Xanthosine -> Ribose 1-phosphate + XAN  (cytosol)
   Genes: NC_003228_3_3210 or NC_003228_3_984

16. XMP:pyrophosphate phosphoribosyltransferase (rxn01544_c0), EC 2.4.2.22
   PRPP + XAN -> H+ + PPi + XMP  (cytosol)
   Genes: NC_003228_3_1600

17. Deoxyadenosine aminohydrolase (rxn01858_c0), EC 3.5.4.4
   H+ + H2O + Deoxyadenosine -> NH3 + Deoxyinosine  (cytosol)
   Genes: NC_003228_3_984

18. 6-thioinosine 5'-monophosphate:diphosphate phospho-D-ribosyltransferase (rxn11765_c0), EC 2.4.2.8
   PRPP + Mercaptopurine <-> PPi + 6-Thioinosine 5'-monophosphate  (cytosol)

19. 6-methylthiopurine 5'-monophosphate ribonucleotide:diphosphate phospho-D-ribosyltransferase (rxn11766_c0), EC 2.4.2.8
   PRPP + 6-Methylmercaptopurine -> PPi + 6-Methylthioinosine-5'-monophosphate  (cytosol)

20. 6-thioguanosine monophosphate:diphosphate phospho-D-ribosyltransferase (rxn11773_c0), EC 2.4.2.8
   PRPP + Thioguanine <-> PPi + 6-Thioguanosine monophosphate  (cytosol)